One subsystem of Path2Models BMID000000140681, a genome-scale metabolic model of Bacillus cereus (strain 03BB102): 22 reactions and 36 genes.
The model assigns no subsystems; reactions are grouped by the KEGG pathway of their KEGG reaction, so a group may be only a fragment of its pathway. Arrows are two-way because the pipeline did not curate directions.

- beta-D-fructofuranose 6-phosphate(2-) <-> alpha-D-glucose 6-phosphate(2-) in the intracellular. alpha-D-Glucose 6-phosphate ketol-isomerase (EC 5.3.1.9), encoded by BCA_5035 or MetaCyc_GH22_4964_MONOMER.
- alpha-D-glucose 6-phosphate(2-) <-> alpha-D-glucose 1-phosphate(2-) in the intracellular. alpha-D-Glucose 1-phosphate 1,6-phosphomutase (EC 5.4.2.10, 5.4.2.2, 5.4.2.5, 5.4.2.6, 5.4.2.8), encoded by BCA_5057 or MetaCyc_GH22_4986_MONOMER.
- H(+) + diphosphate(3-) + UDP-D-glucose(2-) <-> H(+) + UTP (3-) + alpha-D-glucose 1-phosphate(2-) in the intracellular. UTP:alpha-D-glucose-1-phosphate uridylyltransferase (EC 2.7.7.9), encoded by BCA_5056 or BCA_5418 or BCA_A0113 or MetaCyc_GH22_5680_MONOMER or MetaCyc_GH22_4985_MONOMER or MetaCyc_GH22_5344_MONOMER.
- H(+) + ATP + alpha-D-glucose 1-phosphate(2-) <-> diphosphate(3-) + ADP-D-glucose in the intracellular. ATP:alpha-D-glucose-1-phosphate adenylyltransferase (EC 2.7.7.27), encoded by BCA_5000 or BCA_5001 or MetaCyc_GH22_4931_MONOMER.
- linear maltodextrin + ADP <-> ADP-D-glucose + linear maltodextrin in the intracellular. ADP-glucose:1,4-alpha-D-glucan 4-alpha-D-glucosyltransferase (EC 2.4.1.21), encoded by BCA_4999.
- linear maltodextrin <-> starch in the intracellular. 1,4-alpha-D-Glucan:1,4-alpha-D-glucan 6-alpha-D-(1,4-alpha-D-glucano)-transferase (EC 2.4.1.18), encoded by BCA_5002.
- starch <-> starch + H2O in the intracellular. 1,4-alpha-D-Glucan glucanohydrolase (EC 3.2.1.1), encoded by BCA_3570.
- linear maltodextrin + alpha-D-glucose 1-phosphate(2-) <-> starch + phosphate in the intracellular. 1,4-alpha-D-Glucan:orthophosphate alpha-D-glucosyltransferase (EC 2.4.1.1), encoded by BCA_4998.
- starch + H2O <-> starch + alpha-D-glucose in the intracellular. 1,4-alpha-D-Glucan glucohydrolase (EC 3.2.1.10, 3.2.1.3), encoded by BCA_4125.
- H(+) + alpha-D-glucose 6-phosphate(2-) + ADP <-> ATP + alpha-D-glucose in the intracellular. ATP:alpha-D-glucose 6-phosphotransferase (EC 2.7.1.1, 2.7.1.2), encoded by BCA_4374.
- sucrose + H2O <-> beta-D-fructofuranose + alpha-D-glucose in the intracellular. sucrose alpha-glucohydrolase (EC 3.2.1.20, 3.2.1.21, 3.2.1.22, 3.2.1.26, 3.2.1.48), encoded by BCA_0447 or BCA_0820 or MetaCyc_GH22_790_MONOMER.
- maltose + H2O <-> 2 alpha-D-glucose in the intracellular. maltose glucohydrolase (EC 3.2.1.20), encoded by BCA_0447.
- H2O + isomaltose <-> D-glucopyranose + alpha-D-glucose in the intracellular. Isomaltose 6-alpha-D-glucanohydrolase (EC 3.2.1.10, 3.2.1.21), encoded by BCA_4125 or MetaCyc_GH22_4064_MONOMER.
- H2O + alpha-D-glucose 6-phosphate(2-) <-> phosphate + alpha-D-glucose in the intracellular. alpha-D-Glucose 6-phosphate phosphohydrolase (EC 3.1.3.9), encoded by BCA_4374.
- H2O + alpha,alpha-trehalose 6-phosphate(2-) <-> D-glucopyranose + beta-D-glucose 6-phosphate(2-) in the intracellular. alpha,alpha-Trehalose-6-phosphate phosphoglucohydrolase (EC 3.2.1.122, 3.2.1.93), encoded by BCA_0666.
- maltose <-> D-glucopyranose + linear maltodextrin in the intracellular. 1,4-alpha-D-Glucan:1,4-alpha-D-glucan 4-alpha-D-glycosyltransferase (EC 2.4.1.25), encoded by BCA_0447.
- H(+) + ADP + beta-D-fructofuranose 6-phosphate(2-) <-> beta-D-fructofuranose + ATP in the intracellular. ATP:D-fructose 6-phosphotransferase (EC 2.7.1.1, 2.7.1.4), encoded by BCA_0819 or MetaCyc_GH22_789_MONOMER.
- H2O + Sucrose 6-phosphate <-> beta-D-fructofuranose + alpha-D-glucose 6-phosphate(2-) in the intracellular. Sucrose 6-phosphate fructohydrolase (EC 3.2.1.26, 3.2.1.-), encoded by BCA_0820.
- H2O + UDP-D-glucose(2-) + 2 NAD(+) <-> 3 H(+) + 2 NADH(2-) + UDP-alpha-D-glucuronate(3-) in the intracellular. UDP-glucose:NAD+ 6-oxidoreductase (EC 1.1.1.22), encoded by BCA_5330 or BCA_5413 or BCA_A0114 or MetaCyc_GH22_5681_MONOMER or MetaCyc_GH22_5257_MONOMER or MetaCyc_GH22_5339_MONOMER.
- 2 H(+) + Sucrose 6-phosphate + Protein histidine <-> sucrose + Protein N(pi)-phospho-L-histidine in the intracellular. protein-Npi-phospho-L-histidine:sugar phosphotransferase (EC 2.7.1.69), encoded by BCA_0821 or BCA_0886.
- 2 H(+) + alpha,alpha-trehalose 6-phosphate(2-) + Protein histidine <-> alpha,alpha-trehalose + Protein N(pi)-phospho-L-histidine in the intracellular. R02780 (EC 2.7.1.69), encoded by BCA_0665 or BCA_5467.
- 2 H(+) + maltose 6'-phosphate(2-) + Protein histidine <-> maltose + Protein N(pi)-phospho-L-histidine in the intracellular. Protein-N(pai)-phosphohistidine:sugar N(pai)-phosphotransferase (EC 2.7.1.69), encoded by BCA_5467.

Subsystem: Starch and sucrose metabolism